sucrose degradation IV (sucrose phosphorylase) in Bifidobacterium adolescentis
Subsystem of protein (wtscott31/megasphaera-mjr8396c-gem), a genome-scale metabolic model of Bifidobacterium adolescentis. It holds 13 reactions and 4 genes.

- Phosphate + Sucrose → Glucose-1-phosphate + D-Fructose in the cytosol. sucrose:phosphate alpha-D-glucosyltransferase (EC 2.4.1.7), encoded by WP_033499598.1. KEGG R00803, R06034; MetaNetX MNXR106694.
- ATP + D-Fructose → H+ + ADP + D-fructose-6-phosphate in the cytosol. ATP:D-fructose 6-phosphotransferase (EC 2.7.1.1, 2.7.1.2), encoded by WP_011743321.1. KEGG R00760; MetaNetX MNXR106668.
- D-glucose-6-phosphate ⇌ D-fructose-6-phosphate in the cytosol. D-glucose-6-phosphate aldose-ketose-isomerase (EC 5.3.1.9), encoded by WP_026647255.1. KEGG R00771; MetaNetX MNXR106678.
- beta-D-Glucose 6-phosphate ⇌ D-fructose-6-phosphate in the cytosol. beta-D-Glucose 6-phosphate ketol-isomerase (EC 5.3.1.9), encoded by WP_026647255.1.
- ATP + D-Fructose → H+ + ADP + 6-O-phosphonato-beta-D-fructofuranose in the cytosol. ATP:D-fructose 6-phosphotransferase (EC 2.7.1.1, 2.7.1.2), encoded by WP_011743321.1.
- 6-O-phosphonato-alpha-D-glucopyranose ⇌ 6-O-phosphonato-beta-D-fructofuranose in the cytosol. alpha-D-Glucose 6-phosphate ketol-isomerase (EC 5.3.1.9), encoded by WP_026647255.1.
- Glucose-1-phosphate ⇌ D-glucose-6-phosphate in the cytosol. alpha-D-Glucose 1-phosphate 1,6-phosphomutase (EC 5.4.2.2), encoded by WP_033499400.1. KEGG R08639; MetaNetX MNXR102548.
- D-glucose-6-phosphate ⇌ beta-D-Glucose 6-phosphate in the cytosol. alpha-D-Glucose 6-phosphate ketol-isomerase (EC 5.3.1.9), encoded by WP_026647255.1.
- Glucose-1-phosphate ⇌ beta-D-Glucose 6-phosphate in the cytosol. alpha-D-glucose 1,6-phosphomutase (EC 5.4.2.2), encoded by WP_033499400.1.
- Ribose 1-phosphate ⇌ ribose-5-phosphate in the cytosol. D-Ribose 1,5-phosphomutase (EC 5.4.2.2), encoded by WP_033499400.1. MetaNetX MNXR106810.
- alpha-D-Hexose 1-phosphate ⇌ alpha-D-Hexose 6-phosphate in the cytosol. alpha-D-Hexose 1-phosphate 1,6-phosphomutase (EC 5.4.2.2), encoded by WP_033499400.1. KEGG R03319; MetaNetX MNXR108091.
- Ribose 1-phosphate ⇌ alpha-D-Ribose 5-phosphate in the cytosol. D-Ribose 1,5-phosphomutase (EC 5.4.2.2), encoded by WP_033499400.1.
- ATP + FRUCTOSE → H+ + ADP + 6-O-phosphonato-beta-D-fructofuranose in the cytosol. ATP:D-fructose 6-phosphotransferase (EC 2.7.1.1, 2.7.1.2), encoded by WP_011743321.1.